# 1-Acyl-sn-glycero-3-phosphoglycerol (N-C18:1) metabolism (SMP0685721)

Organism: Klebsiella variicola
Category: Metabolite Pathway / Metabolic
Propagated by homology from SMP0653510

## Summary
The metabolism of 1-Acyl-sn-glycero-3-phosphoethanolamine compounds represents a tightly coordinated sequence of biosynthetic and degradative processes that connect lipid metabolism with central carbon pathways such as glycolysis. The pathway typically begins with the formation of glycerol 3-phosphate, generated through the NADPH-dependent reduction of dihydroxyacetone phosphate (DHAP) by glycerol-3-phosphate dehydrogenase, linking the lipid pathway to glycolytic intermediates. This glycerol 3-phosphate then serves as a foundational scaffold for phospholipid biosynthesis. In the first acylation step, glycerol-3-phosphate acyltransferase transfers an acyl group from a corresponding acyl-CoA (such as lauroyl-, myristoyl-, or palmitoyl-CoA) to the sn-1 position, producing a lysophosphatidic acid (LysoPA) species. A second acyl chain, typically unsaturated, is added at the sn-2 position by 1-acylglycerol-3-phosphate O-acyltransferase, forming a fully acylated phosphatidic acid (PA). This PA is then activated by CDP-diglyceride synthetase using cytidine triphosphate (CTP) to yield CDP-diacylglycerol (CDP-DG), a key intermediate in the biosynthesis of phospholipids. Through the action of phosphatidylserine synthase, L-serine is incorporated to form phosphatidylserine (PS), which is subsequently decarboxylated by phosphatidylserine decarboxylase to produce phosphatidylethanolamine (PE). This PE can then undergo N-acylation of its ethanolamine headgroup, catalyzed by phospholipase A1, which transfers an additional acyl group (often saturated) from an acyl-CoA to form 1-Acyl-sn-glycero-3-phosphoethanolamine (N-acyl-PE). At this point, the N-acyl-PE molecule may function as a membrane-associated signaling or structural lipid. However, it can also be routed back into central metabolism. Glycerophosphoryl diester phosphodiesterase hydrolyzes the compound to yield 1-acyl-sn-glycerol 3-phosphate, ethanolamine, and a proton. The liberated ethanolamine is further catabolized by ethanolamine ammonia-lyase, which converts it into acetaldehyde and ammonia. Acetaldehyde is then oxidized by acetaldehyde dehydrogenase in the presence of NAD⁺ and Coenzyme A to form acetyl-CoA, a core metabolic intermediate that feeds directly into the TCA cycle or glycolysis via the acetyl-CoA.